Amino Acid Metabolism in Anaerosporobacter mobilis DSM 15930
Subsystem of EMBL GEMs Anaerosporobacter mobilis DSM 15930, a genome-scale metabolic model of Anaerosporobacter mobilis DSM 15930. It holds 4 reactions and 4 genes.
The model file names no subsystems; reactions are grouped by the subsystem or pathway that their identifiers have in BiGG, VMH, KEGG or MetaCyc, so a group may be only a fragment of its pathway.

reaction | equation | compartment | EC | gene rule | PMID
Carboxyspermidine dehydrogenase | L-Aspartate 4-semialdehyde + H+ + NADPH + Putrescine => H2O + NADP+ + Carboxyspermidine | cytosol | 1.5.1.43 | WP_073287182.1 | -
Carboxynorspermidine decarboxylase | H+ + Carboxyspermidine => CO2 + Spermidine | cytosol | 4.1.1.96 | WP_084139191.1 | -
Ornithine transacetylase | N2-Acetyl-L-ornithine + L-Glutamate <=> N-Acetyl-L-glutamate + Ornithine | cytosol | 2.3.1.35 | WP_073285061.1 or WP_073288582.1 | -
Phosphoserine:homoserine phosphotransferase | L-Homoserine + O-Phospho-L-serine => O-Phospho-L-homoserine + L-Serine | cytosol | - | - | -

Genes: WP_084139191.1, WP_073287182.1, WP_073285061.1, WP_073288582.1